One subsystem of Path2Models BMID000000141168, a genome-scale metabolic model of Acidithiobacillus caldus (strain SM-1): 6 reactions and 11 genes.
The model assigns no subsystems; reactions are grouped by the KEGG pathway of their KEGG reaction, so a group may be only a fragment of its pathway. Arrows are two-way because the pipeline did not curate directions.

reaction | equation | compartment | EC | gene rule | PMID
ATP:glycerone phosphotransferase | H(+) + ADP + glycerone phosphate ⇌ ATP + glycerone | intracellular | 2.7.1.29 | dhaL or dhaK | -
acyl-CoA:1-acyl-sn-glycerol-3-phosphate 2-O-acyltransferase | a 1,2-diacylglycerol-3-phosphate + CoA ⇌ 1-acyl-sn-glycerol 3-phosphate + acyl-CoA | intracellular | 2.3.1.51 | ATC_RS08865 or ATC_RS13970 or MetaCyc_GJBS_1809_MONOMER | -
acyl-CoA:sn-glycerol-3-phosphate 1-O-acyltransferase | CoA + 1-acyl-sn-glycerol 3-phosphate ⇌ acyl-CoA + sn-glycerol 3-phosphate(2-) | intracellular | 2.3.1.15 | plsX or plsY or MetaCyc_GJBS_2823_MONOMER | -
ATP:glycerol 3-phosphotransferase | H(+) + sn-glycerol 3-phosphate(2-) + ADP ⇌ ATP + alditol | intracellular | 2.7.1.30 | MetaCyc_GJBS_2767_MONOMER | -
ATP:1,2-diacylglycerol 3-phosphotransferase | H(+) + a 1,2-diacylglycerol-3-phosphate + ADP ⇌ ATP + 1,2-diacyl-sn-glycerol | intracellular | 2.7.1.107 | ATC_RS12475 or MetaCyc_GJBS_2537_MONOMER | -
1,2-diacyl-sn-glycerol 3-phosphate phosphohydrolase | 1,2-diacyl-sn-glycerol + phosphate ⇌ a 1,2-diacylglycerol-3-phosphate + H2O | intracellular | 3.1.3.4, 3.1.3.81 | ATC_RS12475 | -

Subsystem: Glycerolipid metabolism